One subsystem of 1496.5997.PATRIC.KEGGprot.bhi (csbl/cdifficile_diet_interactions), a genome-scale metabolic model of an organism or community that the file does not name: 4 reactions and 5 genes.
The model file names no subsystems; reactions are grouped by the subsystem or pathway that their identifiers have in BiGG, VMH, KEGG or MetaCyc, so a group may be only a fragment of its pathway.
The model names genes by KEGG entries, such as vfi:VF_A0081. These are probably homologs, not this organism's own genes.

1. dimethyl sulfide:menaquinone oxidoreductase, EC 1.8.5.3
   Methyl sulfide + H2O + mql7 <=> DMSO + Menaquinol  (cytosol)
   Genes: vfi:VF_A0081

2. 3'-Phospho-5'-Adenylyl Sulfate 3'-Phosphohydrolase, EC 3.1.3.7
   H2O + 3-phosphoadenylylsulfate => Phosphate + APS  (cytosol)
   Genes: oho:Oweho_1258 or pdf:CD630DERM_13110

3. thiosulfate:cyanide sulfurtranserase, EC 2.8.1.1
   HCN + H2S2O3 <=> Thiocyanate + H+ + Sulfite  (cytosol)
   Genes: cdf:CD630_15350

4. alkanesulfonate, reduced-FMN:oxygen oxidoreductase, EC 1.14.14.5
   Alkanesulfonate + O2 + FMNH2 <=> H2O + FMN + Sulfite + RCHO  (cytosol)
   Genes: pam:PANA_1376

Genes: vfi:VF_A0081, oho:Oweho_1258, pdf:CD630DERM_13110, cdf:CD630_15350, pam:PANA_1376

Subsystem: Sulfur metabolism